One subsystem of AGORA2 Enterococcus faecium UAA714, a genome-scale metabolic model of Enterococcus faecium UAA714, version 2.01: 7 reactions and 6 genes.

- dCMP + Water + proton ⇌ dUMP + Ammonium in the cytosol. DCMP Deaminase (EC 3.5.4.12), encoded by SIW_RS05890.
- Deoxycytidine + Water + proton → Deoxyuridine + Ammonium in the cytosol. Deoxycytidine Deaminase (EC 3.5.4.5), encoded by SIW_RS03795.
- (S)-dihydroorotate + Nicotinamide adenine dinucleotide → proton + Nicotinamide adenine dinucleotide - reduced + Orotate in the cytosol. NAD dependent dihydoorotic acid dehydrogenase, encoded by 1157453.3.1385_10.peg or 1157453.3.1386_11.peg.
- dUTP + Water → dUMP + proton + Diphosphate in the cytosol. DUTP Diphosphatase (EC 3.6.1.-, 3.6.1.23, 3.6.1.9), encoded by SIW_RS11655.
- Cytidine + Water + proton → Ammonium + Uridine in the cytosol. Cytidine Deaminase (EC 3.5.4.5), encoded by SIW_RS03795.
- hydrogenphosphate + Uridine ⇌ alpha-D-Ribose 1-phosphate + uracil in the cytosol. Pyrimidine-Nucleoside Phosphorylase (Uracil) (EC 2.4.2.2, 2.4.2.3), encoded by SIW_RS03785.
- cytosine + alpha-D-Ribose 1-phosphate ⇌ Cytidine + hydrogenphosphate in the cytosol. pyrimidine nucleoside phosphorylase cytosine (EC 2.4.2.2), encoded by SIW_RS03785.

Subsystem: Pyrimidine catabolism